One subsystem of P2_A11 (Mvgnu/glyclact), a genome-scale metabolic model of an organism or community that the file does not name: 3 reactions and 1 gene.
The model file names no subsystems; reactions are grouped by the subsystem or pathway that their identifiers have in BiGG, VMH, KEGG or MetaCyc, so a group may be only a fragment of its pathway.

- 1-Pyrroline-2-carboxylate + 2 H+ + NADPH => NADP+ + L-Proline in the cytosol. Delta1 piperideine 2 carboxylate reductase, encoded by BBACCPMK_00033.
- FAD + H2O + D-Methionine => 2-keto-4-methylthiobutyrate + FADH2 + Ammonium in the cytosol. D Amino acid dehydrogenase  D met, no gene assigned.
- FAD + H2O + D-Ornithine => 5-Amino-2-oxopentanoate + FADH2 + Ammonium in the cytosol. D Amino acid dehydrogenase  orn D, no gene assigned.

Subsystem: Alternate Carbon and Nitrogen source, D Amino acids Metabolism